modelKMX_Insulin (edkerk/pcSecYeastSpecies): Reactions with no subsystem (part 1 of 115)
Organism: an organism or community that the file does not name
17127 reactions and 738 genes.

1. Acetaldehyde:NAD+ oxidoreductase (r_0008_1)
   acetaldehyde + H2O + NAD -> 2 H+ + acetate + NADH  (mitochondrion)
   Genes: KLMA_20673

2. Acetaldehyde:NAD+ oxidoreductase (r_0008_2)
   acetaldehyde + H2O + NAD -> 2 H+ + acetate + NADH  (mitochondrion)
   Genes: KLMA_50012

3. Acetaldehyde:NAD+ oxidoreductase (r_0008_3)
   acetaldehyde + H2O + NAD -> 2 H+ + acetate + NADH  (mitochondrion)
   Genes: KLMA_40404

4. Acetaldehyde:NAD+ oxidoreductase (r_0008_4)
   acetaldehyde + H2O + NAD -> 2 H+ + acetate + NADH  (mitochondrion)
   Genes: KLMA_10742

5. Acetaldehyde:NAD+ oxidoreductase (r_0008_5)
   acetaldehyde + H2O + NAD -> 2 H+ + acetate + NADH  (mitochondrion)
   Genes: KLMA_20672

6. Ethanol:NADP+ oxidoreductase (r_0012_1)
   H+ + acetaldehyde + NADPH -> NADP(+) + ethanol  (mitochondrion)
   Genes: KLMA_40102

7. Acetaldehyde:NADP+ oxidoreductase (r_0010_1)
   acetaldehyde + H2O + NADP(+) -> 2 H+ + acetate + NADPH  (mitochondrion)
   Genes: KLMA_20673

8. Acetaldehyde:NADP+ oxidoreductase (r_0010_2)
   acetaldehyde + H2O + NADP(+) -> 2 H+ + acetate + NADPH  (mitochondrion)
   Genes: KLMA_50012

9. Acetaldehyde:NADP+ oxidoreductase (r_0010_3)
   acetaldehyde + H2O + NADP(+) -> 2 H+ + acetate + NADPH  (mitochondrion)
   Genes: KLMA_40404

10. Acetaldehyde:NADP+ oxidoreductase (r_0010_4)
   acetaldehyde + H2O + NADP(+) -> 2 H+ + acetate + NADPH  (mitochondrion)
   Genes: KLMA_10742

11. Acetaldehyde:NADP+ oxidoreductase (r_0010_5)
   acetaldehyde + H2O + NADP(+) -> 2 H+ + acetate + NADPH  (mitochondrion)
   Genes: KLMA_20672

12. Isocitrate:NADP+ oxidoreductase (r_0050_1)
   2 H+ + NADP(+) + isocitrate -> NADPH + oxalosuccinate  (mitochondrion)
   Genes: KLMA_40470

13. oxalosuccinate carboxy-lyase (2-oxoglutarate-forming) (r_0036_1)
   oxalosuccinate -> CO2 + 2 H+ + 2-oxoglutarate  (mitochondrion)
   Genes: KLMA_40470

14. 2-oxoglutarate[m]+TDP[m]=>3-carboxy-1-hydroxypropyl-ThPP[m]+carbon dioxide[m] (r_0044)
   TDP + 2-oxoglutarate -> CO2 + H+ + 3-carboxy-1-hydroxypropyl-ThPP  (mitochondrion)
   Genes: KLMA_60541

15. 3-carboxy-1-hydroxypropyl-ThPP[m]+enzyme N6-(lipoyl)lysine[m]=>[dihydrolipoyllysine-residue succinyltransferase] S-succinyldihydrolipoyllysine[m]+TDP[m] (r_0055)
   3 H+ + enzyme N6-(lipoyl)lysine + 3-carboxy-1-hydroxypropyl-ThPP -> TDP + [dihydrolipoyllysine-residue succinyltransferase] S-succinyldihydrolipoyllysine  (mitochondrion)
   Genes: KLMA_60541

16. pyruvate:thiamin diphosphate acetaldehydetransferase (decarboxylating) (r_0002)
   pyruvate + TDP -> 2-(alpha-hydroxyethyl)thiamine diphosphate + CO2 + H+  (mitochondrion)
   Genes: KLMA_20278 and KLMA_20172

17. 2-(alpha-hydroxyethyl)thiamine diphosphate[m]+enzyme N6-(lipoyl)lysine[m]=>[dihydrolipoyllysine-residue acetyltransferase] S-acetyldihydrolipoyllysine[m]+TDP[m] (r_0031)
   2-(alpha-hydroxyethyl)thiamine diphosphate + 2 H+ + enzyme N6-(lipoyl)lysine -> TDP + [dihydrolipoyllysine-residue acetyltransferase] S-acetyldihydrolipoyllysine  (mitochondrion)
   Genes: KLMA_20278 and KLMA_20172

18. (S)-2-Acetolactate pyruvate-lyase (carboxylating) (r_0693_1_fwd)
   TDP + (S)-2-acetolactate -> 2-(alpha-hydroxyethyl)thiamine diphosphate + 2 H+ + pyruvate  (mitochondrion)
   Genes: KLMA_30105

19. (2S,3R)-3-hydroxybutane-1,2,3-tricarboxylate pyruvate-lyase (succinate-forming) (r_0136_1_rvs)
   pyruvate + succinate -> (2S,3R)-3-hydroxybutane-1,2,3-tricarboxylic acid  (mitochondrion)
   Genes: KLMA_70179

20. (2S,3R)-3-hydroxybutane-1,2,3-tricarboxylate pyruvate-lyase (succinate-forming) (r_0136_1_fwd)
   (2S,3R)-3-hydroxybutane-1,2,3-tricarboxylic acid -> pyruvate + succinate  (mitochondrion)
   Genes: KLMA_70179

21. (2S,3R)-3-hydroxybutane-1,2,3-tricarboxylate pyruvate-lyase (succinate-forming) (r_0136_2_rvs)
   pyruvate + succinate -> (2S,3R)-3-hydroxybutane-1,2,3-tricarboxylic acid  (mitochondrion)
   Genes: KLMA_70429

22. (2S,3R)-3-hydroxybutane-1,2,3-tricarboxylate pyruvate-lyase (succinate-forming) (r_0136_2_fwd)
   (2S,3R)-3-hydroxybutane-1,2,3-tricarboxylic acid -> pyruvate + succinate  (mitochondrion)
   Genes: KLMA_70429

23. 2-Acetolactate pyruvate-lyase (carboxylating) (r_0144_1)
   2-(alpha-hydroxyethyl)thiamine diphosphate + 2 H+ + pyruvate -> TDP + 2-acetyllactic acid  (mitochondrion)
   Genes: KLMA_30105

24. (S)-2-Acetolactate pyruvate-lyase (carboxylating) (r_0693_2_fwd)
   TDP + (S)-2-acetolactate -> 2-(alpha-hydroxyethyl)thiamine diphosphate + 2 H+ + pyruvate  (mitochondrion)
   Genes: KLMA_30148

25. 2-Acetolactate pyruvate-lyase (carboxylating) (r_0144_2)
   2-(alpha-hydroxyethyl)thiamine diphosphate + 2 H+ + pyruvate -> TDP + 2-acetyllactic acid  (mitochondrion)
   Genes: KLMA_30148

26. pyruvate:pyruvate acetaldehydetransferase (decarboxylating); (r_0145)
   H+ + 2 pyruvate -> CO2 + (S)-2-acetolactate  (mitochondrion)
   Genes: KLMA_30148 and KLMA_30105

27. (S)-2-Acetolactate methylmutase (r_0711_fwd)
   (S)-2-acetolactate -> 3-hydroxy-3-methyl-2-oxobutanoic acid  (mitochondrion)
   Genes: KLMA_30631

28. (R)-2,3-Dihydroxy-3-methylbutanoate:NADP+ oxidoreductase (isomerizing) (r_0706_rvs)
   H+ + NADPH + 3-hydroxy-3-methyl-2-oxobutanoic acid -> NADP(+) + (R)-2,3-dihydroxy-3-methylbutanoate  (mitochondrion)
   Genes: KLMA_30631

29. (R)-2,3-Dihydroxy-3-methylbutanoate:NADP+ oxidoreductase (isomerizing) (r_0706_fwd)
   NADP(+) + (R)-2,3-dihydroxy-3-methylbutanoate -> H+ + NADPH + 3-hydroxy-3-methyl-2-oxobutanoic acid  (mitochondrion)
   Genes: KLMA_30631

30. (S)-2-Acetolactate methylmutase (r_0711_rvs)
   3-hydroxy-3-methyl-2-oxobutanoic acid -> (S)-2-acetolactate  (mitochondrion)
   Genes: KLMA_30631

31. (R)-2,3-Dihydroxy-3-methylbutanoate hydro-lyase (r_0707)
   (R)-2,3-dihydroxy-3-methylbutanoate -> H2O + 3-methyl-2-oxobutanoate  (mitochondrion)
   Genes: KLMA_40259

32. L-Valine:2-oxoglutarate aminotransferase (r_0681_rvs)
   L-glutamate + 3-methyl-2-oxobutanoate -> 2-oxoglutarate + L-valine  (mitochondrion)
   Genes: KLMA_10514

33. L-Alanine:2-oxoglutarate aminotransferase (r_0584_fwd)
   2-oxoglutarate + L-alanine -> pyruvate + L-glutamate  (mitochondrion)
   Genes: KLMA_40139

34. L-Alanine:2-oxoglutarate aminotransferase (r_0584_rvs)
   pyruvate + L-glutamate -> 2-oxoglutarate + L-alanine  (mitochondrion)
   Genes: KLMA_40139

35. L-Aspartate:2-oxoglutarate aminotransferase (r_0592_1_fwd)
   2-oxoglutarate + L-aspartate -> oxaloacetate + L-glutamate  (mitochondrion)
   Genes: KLMA_20153

36. L-Aspartate:2-oxoglutarate aminotransferase (r_0592_1_rvs)
   oxaloacetate + L-glutamate -> 2-oxoglutarate + L-aspartate  (mitochondrion)
   Genes: KLMA_20153

37. L-Aspartate:2-oxoglutarate aminotransferase (r_0592_2_fwd)
   2-oxoglutarate + L-aspartate -> oxaloacetate + L-glutamate  (mitochondrion)
   Genes: KLMA_40083

38. L-Aspartate:2-oxoglutarate aminotransferase (r_0592_2_rvs)
   oxaloacetate + L-glutamate -> 2-oxoglutarate + L-aspartate  (mitochondrion)
   Genes: KLMA_40083

39. L-Leucine:2-oxoglutarate aminotransferase (r_0679_fwd)
   2-oxoglutarate + L-leucine -> L-glutamate + 4-methyl-2-oxopentanoate  (mitochondrion)
   Genes: KLMA_10514

40. L-Leucine:2-oxoglutarate aminotransferase (r_0679_rvs)
   L-glutamate + 4-methyl-2-oxopentanoate -> 2-oxoglutarate + L-leucine  (mitochondrion)
   Genes: KLMA_10514

41. L-Valine:2-oxoglutarate aminotransferase (r_0681_fwd)
   2-oxoglutarate + L-valine -> L-glutamate + 3-methyl-2-oxobutanoate  (mitochondrion)
   Genes: KLMA_10514

42. acetyl-CoA:3-methyl-2-oxobutanoate C-acetyltransferase (thioester-hydrolysing, carboxymethyl-forming); (r_0699_1)
   H2O + acetyl-CoA + 3-methyl-2-oxobutanoate -> H+ + CoA + 2-isopropylmalate  (mitochondrion)
   Genes: KLMA_50402

43. 2-Isopropylmalate hydro-lyase (r_0703_fwd)
   2-isopropylmalate -> H2O + 2-isopropylmaleic acid  (mitochondrion)
   Genes: KLMA_50154

44. 2-Isopropylmalate hydro-lyase (r_0703_rvs)
   H2O + 2-isopropylmaleic acid -> 2-isopropylmalate  (mitochondrion)
   Genes: KLMA_50154

45. 3-Isopropylmalate hydro-lyase (r_0704_rvs)
   H2O + 2-isopropylmaleic acid -> (2R,3S)-3-isopropylmalate  (mitochondrion)
   Genes: KLMA_50154

46. 3-Isopropylmalate hydro-lyase (r_0704_fwd)
   (2R,3S)-3-isopropylmalate -> H2O + 2-isopropylmaleic acid  (mitochondrion)
   Genes: KLMA_50154

47. 3-Isopropylmalate:NAD+ oxidoreductase (r_0705_fwd)
   NAD + (2R,3S)-3-isopropylmalate -> H+ + NADH + (2S)-2-isopropyl-3-oxosuccinate  (mitochondrion)
   Genes: KLMA_20483

48. (2S)-2-isopropyl-3-oxosuccinate[m]=>4-methyl-2-oxopentanoate[m]+carbon dioxide[m] (r_0700)
   H+ + (2S)-2-isopropyl-3-oxosuccinate -> CO2 + 4-methyl-2-oxopentanoate  (mitochondrion)
   Genes: KLMA_20483

49. 3-Isopropylmalate:NAD+ oxidoreductase (r_0705_rvs)
   H+ + NADH + (2S)-2-isopropyl-3-oxosuccinate -> NAD + (2R,3S)-3-isopropylmalate  (mitochondrion)
   Genes: KLMA_20483

50. acetyl-CoA:3-methyl-2-oxobutanoate C-acetyltransferase (thioester-hydrolysing, carboxymethyl-forming); (r_0699_2)
   H2O + acetyl-CoA + 3-methyl-2-oxobutanoate -> H+ + CoA + 2-isopropylmalate  (mitochondrion)
   Genes: KLMA_60226

51. 5,10-Methylenetetrahydrofolate:3-methyl-2-oxobutanoate hydroxymethyltransferase (r_0972)
   2 H+ + H2O + 5,10-methylenetetrahydrofolate + 3-methyl-2-oxobutanoate -> THF + 2-dehydropantoate  (mitochondrion)
   Genes: KLMA_10804

52. glycine synthase; (r_0170_1)
   NAD + L-glycine + THF -> CO2 + 2 H+ + NADH + 5,10-methylenetetrahydrofolate + ammonium  (mitochondrion)
   Genes: KLMA_50231

53. 5,10-Methylenetetrahydrofolate:glycine hydroxymethyltransferase (r_0617_1_fwd)
   2 H+ + H2O + 5,10-methylenetetrahydrofolate + L-glycine -> THF + L-serine  (mitochondrion)
   Genes: KLMA_50050

54. 5,10-Methylenetetrahydrofolate:glycine hydroxymethyltransferase (r_0617_1_rvs)
   THF + L-serine -> 2 H+ + H2O + 5,10-methylenetetrahydrofolate + L-glycine  (mitochondrion)
   Genes: KLMA_50050

55. 5,10-Methylenetetrahydrofolate:glycine hydroxymethyltransferase (r_0617_2_fwd)
   2 H+ + H2O + 5,10-methylenetetrahydrofolate + L-glycine -> THF + L-serine  (mitochondrion)
   Genes: KLMA_20305

56. 5,10-Methylenetetrahydrofolate:glycine hydroxymethyltransferase (r_0617_2_rvs)
   THF + L-serine -> 2 H+ + H2O + 5,10-methylenetetrahydrofolate + L-glycine  (mitochondrion)
   Genes: KLMA_20305

57. 5,10-methylenetetrahydrofolate:NADP+ oxidoreductase (r_1012_1_fwd)
   NADP(+) + 5,10-methylenetetrahydrofolate -> NADPH + 5,10-methenyl-THF  (mitochondrion)
   Genes: KLMA_60087

58. 5,10-methylenetetrahydrofolate:NADP+ oxidoreductase (r_1012_1_rvs)
   NADPH + 5,10-methenyl-THF -> NADP(+) + 5,10-methylenetetrahydrofolate  (mitochondrion)
   Genes: KLMA_60087

59. 5,10-methylenetetrahydrofolate:NADP+ oxidoreductase (r_1012_2_fwd)
   NADP(+) + 5,10-methylenetetrahydrofolate -> NADPH + 5,10-methenyl-THF  (mitochondrion)
   Genes: KLMA_70359

60. 5,10-methylenetetrahydrofolate:NADP+ oxidoreductase (r_1012_2_rvs)
   NADPH + 5,10-methenyl-THF -> NADP(+) + 5,10-methylenetetrahydrofolate  (mitochondrion)
   Genes: KLMA_70359

61. Isocitrate:NADP+ oxidoreductase (r_0050_2)
   2 H+ + NADP(+) + isocitrate -> NADPH + oxalosuccinate  (mitochondrion)
   Genes: KLMA_30149

62. oxalosuccinate carboxy-lyase (2-oxoglutarate-forming) (r_0036_2)
   oxalosuccinate -> CO2 + 2 H+ + 2-oxoglutarate  (mitochondrion)
   Genes: KLMA_30149

63. L-Isoleucine:2-oxoglutarate aminotransferase (r_0683_fwd)
   2-oxoglutarate + L-isoleucine -> L-glutamate + (S)-3-methyl-2-oxopentanoate  (mitochondrion)
   Genes: KLMA_10514

64. L-Isoleucine:2-oxoglutarate aminotransferase (r_0683_rvs)
   L-glutamate + (S)-3-methyl-2-oxopentanoate -> 2-oxoglutarate + L-isoleucine  (mitochondrion)
   Genes: KLMA_10514

65. acetyl-CoA:2-oxoglutarate C-acetyltransferase (thioester-hydrolysing, carboxymethyl forming) (r_0715_1)
   H2O + acetyl-CoA + 2-oxoglutarate -> H+ + CoA + homocitrate  (mitochondrion)
   Genes: KLMA_10771

66. 2-Hydroxybutane-1,2,4-tricarboxylate hydro-lyase (r_0720_fwd)
   homocitrate -> H2O + but-1-ene-1,2,4-tricarboxylic acid  (mitochondrion)
   Genes: KLMA_30527

67. 2-Hydroxybutane-1,2,4-tricarboxylate hydro-lyase (r_0720_rvs)
   H2O + but-1-ene-1,2,4-tricarboxylic acid -> homocitrate  (mitochondrion)
   Genes: KLMA_30527

68. Homoisocitrate hydro-lyase (r_0721_rvs)
   H2O + but-1-ene-1,2,4-tricarboxylic acid -> homoisocitrate  (mitochondrion)
   Genes: KLMA_30527

69. (1R,2S)-1-hydroxybutane-1,2,4-tricarboxylate:NAD+ oxidoreductase (decarboxylating) (r_0713)
   NAD + homoisocitrate -> CO2 + NADH + 2-oxoadipic acid  (mitochondrion)
   Genes: KLMA_80130

70. 2-Oxoadipate:lipoamde 2-oxidoreductase(decarboxylating and acceptor-succinylating) (r_0724)
   2 H+ + enzyme N6-(lipoyl)lysine + 2-oxoadipic acid -> CO2 + [dihydrolipoyllysine-residue succinyltransferase] S-glutaryldihydrolipoyllysine  (mitochondrion)
   Genes: KLMA_60541

71. Glutaryl-CoA:dihydrolipoamide S-succinyltransferase (r_0725_rvs)
   CoA + [dihydrolipoyllysine-residue succinyltransferase] S-glutaryldihydrolipoyllysine -> enzyme N6-(dihydrolipoyl)lysine + glutaryl-CoA  (mitochondrion)
   Genes: KLMA_50493

72. Glutaryl-CoA:dihydrolipoamide S-succinyltransferase (r_0725_fwd)
   enzyme N6-(dihydrolipoyl)lysine + glutaryl-CoA -> CoA + [dihydrolipoyllysine-residue succinyltransferase] S-glutaryldihydrolipoyllysine  (mitochondrion)
   Genes: KLMA_50493

73. acetyl-CoA:enzyme N6-(dihydrolipoyl)lysine S-acetyltransferase (r_0028_fwd)
   acetyl-CoA + enzyme N6-(dihydrolipoyl)lysine -> [dihydrolipoyllysine-residue acetyltransferase] S-acetyldihydrolipoyllysine + CoA  (mitochondrion)
   Genes: KLMA_60529

74. acetyl-CoA:enzyme N6-(dihydrolipoyl)lysine S-acetyltransferase (r_0028_rvs)
   [dihydrolipoyllysine-residue acetyltransferase] S-acetyldihydrolipoyllysine + CoA -> acetyl-CoA + enzyme N6-(dihydrolipoyl)lysine  (mitochondrion)
   Genes: KLMA_60529

75. acetyl-CoA:oxaloacetate C-acetyltransferase (thioester-hydrolysing) (r_0041_1)
   H2O + acetyl-CoA + oxaloacetate -> H+ + CoA + citrate  (mitochondrion)
   Genes: KLMA_20105

76. citrate hydro-lyase (cis-aconitate-forming) (r_0048_1_fwd)
   citrate -> H2O + cis-aconitate  (mitochondrion)
   Genes: KLMA_10153

77. citrate hydro-lyase (cis-aconitate-forming) (r_0048_1_rvs)
   H2O + cis-aconitate -> citrate  (mitochondrion)
   Genes: KLMA_10153

78. citrate hydro-lyase (cis-aconitate-forming) (r_0048_2_fwd)
   citrate -> H2O + cis-aconitate  (mitochondrion)
   Genes: KLMA_30312

79. citrate hydro-lyase (cis-aconitate-forming) (r_0048_2_rvs)
   H2O + cis-aconitate -> citrate  (mitochondrion)
   Genes: KLMA_30312

80. isocitrate hydro-lyase (cis-aconitate-forming) (r_0051_1_rvs)
   H2O + cis-aconitate -> isocitrate  (mitochondrion)
   Genes: KLMA_10153

81. Isocitrate:NAD+ oxidoreductase (decarboxylating) (r_0045_1)
   NAD + isocitrate -> CO2 + NADH + 2-oxoglutarate  (mitochondrion)
   Genes: KLMA_80139

82. acetyl-CoA:2-oxoglutarate C-acetyltransferase (thioester-hydrolysing, carboxymethyl forming) (r_0715_2)
   H2O + acetyl-CoA + 2-oxoglutarate -> H+ + CoA + homocitrate  (mitochondrion)
   Genes: KLMA_60493

83. L-erythro-4-hydroxyglutamate:2-oxoglutarate aminotransferase (r_0760_1)
   2-oxoglutarate + erythro-4-hydroxy-L-glutamic acid -> H+ + L-glutamate + D-4-hydroxy-2-oxoglutarate  (mitochondrion)
   Genes: KLMA_20153

84. L-Glutamate 5-semialdehyde:NAD+ oxidoreductase (r_0734_fwd)
   2 H+ + NADH + L-glutamate -> H2O + NAD + L-glutamic 5-semialdehyde  (mitochondrion)
   Genes: KLMA_30424

85. L-Glutamate 5-semialdehyde:NAD+ oxidoreductase (r_0734_rvs)
   H2O + NAD + L-glutamic 5-semialdehyde -> 2 H+ + NADH + L-glutamate  (mitochondrion)
   Genes: KLMA_30424

86. acetyl-CoA:L-glutamate N-acetyltransferase (r_0738_1)
   acetyl-CoA + L-glutamate -> H+ + CoA + N-acetyl-L-glutamate  (mitochondrion)
   Genes: KLMA_20817

87. ATP:N-acetyl-L-glutamate 5-phosphotransferase (r_0751)
   ATP + N-acetyl-L-glutamate -> ADP + N-acetyl-L-gamma-glutamyl phosphate  (mitochondrion)
   Genes: KLMA_70175

88. N-Acetyl-L-glutamate-5-semialdehyde:NADP+ 5-oxidoreductase (phosphrylating) (r_0756)
   H+ + NADPH + N-acetyl-L-gamma-glutamyl phosphate -> NADP(+) + phosphate + 2-acetamido-5-oxopentanoate  (mitochondrion)
   Genes: KLMA_70175

89. N2-Acetyl-L-ornithine:2-oxoglutarate aminotransferase (r_0749)
   L-glutamate + 2-acetamido-5-oxopentanoate -> 2-oxoglutarate + N(2)-acetyl-L-ornithine  (mitochondrion)
   Genes: KLMA_80395

90. L-erythro-4-hydroxyglutamate:2-oxoglutarate aminotransferase (r_0760_2)
   2-oxoglutarate + erythro-4-hydroxy-L-glutamic acid -> H+ + L-glutamate + D-4-hydroxy-2-oxoglutarate  (mitochondrion)
   Genes: KLMA_40083

91. acetyl-CoA:L-glutamate N-acetyltransferase (r_0738_2)
   acetyl-CoA + L-glutamate -> H+ + CoA + N-acetyl-L-glutamate  (mitochondrion)
   Genes: KLMA_60181

92. N2-Acetyl-L-ornithine:L-glutamate N-acetyltransferase (r_0748)
   L-glutamate + N(2)-acetyl-L-ornithine -> H+ + N-acetyl-L-glutamate + L-ornithine  (mitochondrion)
   Genes: KLMA_60181

93. L-Kynurenine:2-oxoglutarate aminotransferase (r_0809_rvs)
   L-glutamate + 4-(2-aminophenyl)-2,4-dioxobutanoate -> H+ + 2-oxoglutarate + L-kynurenine  (mitochondrion)
   Genes: KLMA_50067

94. 3-Hydroxy-L-kynurenine:2-oxoglutarate aminotransferase (r_0806)
   2-oxoglutarate + 3-hydroxy-L-kynurenine -> L-glutamate + 4-(2-amino-3-hydroxyphenyl)-2,4-dioxobutanoate  (mitochondrion)
   Genes: KLMA_50067

95. L-glutamate:tRNA(Glu) ligase (AMP-forming) (r_1037_1)
   ATP + L-glutamate + tRNA(Glu), mitochondrial -> diphosphate + AMP + Glu-tRNA(Glu)  (mitochondrion)
   Genes: KLMA_30709

96. L-glutamate:tRNA(Glu) ligase (AMP-forming) (r_1037_2)
   ATP + L-glutamate + tRNA(Glu), mitochondrial -> diphosphate + AMP + Glu-tRNA(Glu)  (mitochondrion)
   Genes: KLMA_20351

97. L-Kynurenine:2-oxoglutarate aminotransferase (r_0809_fwd)
   H+ + 2-oxoglutarate + L-kynurenine -> L-glutamate + 4-(2-aminophenyl)-2,4-dioxobutanoate  (mitochondrion)
   Genes: KLMA_50067

98. (S)-Lactaldehyde:NADP+ oxidoreductase (r_0133_1_fwd)
   NADP(+) + (S)-lactaldehyde -> H+ + NADPH + methylglyoxal  (mitochondrion)
   Genes: KLMA_30018

99. (R)-Lactaldehyde:NAD+ oxidoreductase (r_0131_rvs)
   H+ + NADH + methylglyoxal -> NAD + (R)-lactaldehyde  (mitochondrion)
   Genes: KLMA_10097

100. (R)-Lactaldehyde:NAD+ oxidoreductase (r_0131_fwd)
   NAD + (R)-lactaldehyde -> H+ + NADH + methylglyoxal  (mitochondrion)
   Genes: KLMA_10097

101. (R)-S-Lactoylglutathione methylglyoxal-lyase (isomerizing) (r_0132_rvs)
   glutathione + methylglyoxal -> (R)-S-lactoylglutathione  (mitochondrion)
   Genes: KLMA_60462

102. (R)-S-Lactoylglutathione hydrolase (r_0130_fwd)
   H2O + (R)-S-lactoylglutathione -> H+ + (R)-lactate + glutathione  (mitochondrion)
   Genes: KLMA_30243

103. (R)-Lactate:ferricytochrome-c 2-oxidoreductase (r_0123_1)
   2 ferricytochrome c + (R)-lactate -> 2 H+ + pyruvate + 2 ferrocytochrome c  (mitochondrion)
   Genes: KLMA_10649

104. ferrocytochrome-c:hydrogen-peroxide oxidoreductase (r_1177_fwd)
   2 H+ + 2 ferrocytochrome c + hydrogen peroxide -> 2 H2O + 2 ferricytochrome c  (mitochondrion)
   Genes: KLMA_50260

105. (S)-Lactate:ferricytochrome-c 2-oxidoreductase (r_0122_1)
   (S)-lactate + 2 ferricytochrome c -> 2 H+ + pyruvate + 2 ferrocytochrome c  (mitochondrion)
   Genes: KLMA_10621

106. pyruvate:2-oxobutanoate acetaldehydetransferase (decarboxylating) (r_0692)
   H+ + pyruvate + 2-oxobutanoate -> CO2 + (S)-2-acetyl-2-hydroxybutanoate  (mitochondrion)
   Genes: KLMA_30148 and KLMA_30105

107. (S)-2-Aceto-2-hydroxybutanoate:NADP+ oxidoreductase (isomerizing) (r_0709_fwd)
   (S)-2-acetyl-2-hydroxybutanoate -> (R)-3-hydroxy-3-methyl-2-oxopentanoate  (mitochondrion)
   Genes: KLMA_30631

108. (R)-2,3-Dihydroxy-3-methylpentanoate:NADP+ oxidoreductase (isomerizing) (r_0708_rvs)
   H+ + NADPH + (R)-3-hydroxy-3-methyl-2-oxopentanoate -> NADP(+) + (2R,3R)-2,3-dihydroxy-3-methylpentanoate  (mitochondrion)
   Genes: KLMA_30631

109. (R)-2,3-Dihydroxy-3-methylpentanoate:NADP+ oxidoreductase (isomerizing) (r_0708_fwd)
   NADP(+) + (2R,3R)-2,3-dihydroxy-3-methylpentanoate -> H+ + NADPH + (R)-3-hydroxy-3-methyl-2-oxopentanoate  (mitochondrion)
   Genes: KLMA_30631

110. (S)-2-Aceto-2-hydroxybutanoate:NADP+ oxidoreductase (isomerizing) (r_0709_rvs)
   (R)-3-hydroxy-3-methyl-2-oxopentanoate -> (S)-2-acetyl-2-hydroxybutanoate  (mitochondrion)
   Genes: KLMA_30631

111. (R)-2,3-Dihydroxy-3-methylpentanoate hydro-lyase (r_0710)
   (2R,3R)-2,3-dihydroxy-3-methylpentanoate -> H2O + (S)-3-methyl-2-oxopentanoate  (mitochondrion)
   Genes: KLMA_40259

112. (S)-Lactaldehyde:NADP+ oxidoreductase (r_0133_2_fwd)
   NADP(+) + (S)-lactaldehyde -> H+ + NADPH + methylglyoxal  (mitochondrion)
   Genes: KLMA_60481

113. (S)-Lactaldehyde:NADP+ oxidoreductase (r_0133_1_rvs)
   H+ + NADPH + methylglyoxal -> NADP(+) + (S)-lactaldehyde  (mitochondrion)
   Genes: KLMA_30018

114. Butyryl-[acyl-carrier protein]:malonyl-CoA C-acyltransferase(decarboxylating, oxoacyl- and enoyl-reducing and thioester-hydrolysing) (r_0209_fwd)
   NADP(+) + butyryl-[acp] -> H+ + NADPH + but-2-enoyl-[acp]  (mitochondrion)
   Genes: KLMA_60271

115. (3R)-3-Hydroxybutanoyl-[acyl-carrier-protein] hydro-lyase (r_0205_rvs)
   H2O + but-2-enoyl-[acp] -> (3R)-3-hydroxybutanoyl-[acp]  (mitochondrion)
   Genes: KLMA_40526

116. (3R)-3-Hydroxybutanoyl-[acyl-carrier-protein] hydro-lyase (r_0205_fwd)
   (3R)-3-hydroxybutanoyl-[acp] -> H2O + but-2-enoyl-[acp]  (mitochondrion)
   Genes: KLMA_40526

117. Butyryl-[acyl-carrier protein]:malonyl-CoA C-acyltransferase(decarboxylating, oxoacyl- and enoyl-reducing) (r_0207_1_rvs)
   H+ + NADH + but-2-enoyl-[acp] -> NAD + butyryl-[acp]  (mitochondrion)
   Genes: KLMA_40526

118. Butyryl-[acyl-carrier protein]:malonyl-CoA C-acyltransferase(decarboxylating, oxoacyl- and enoyl-reducing) (r_0207_1_fwd)
   NAD + butyryl-[acp] -> H+ + NADH + but-2-enoyl-[acp]  (mitochondrion)
   Genes: KLMA_40526

119. Butyryl-[acyl-carrier protein]:malonyl-CoA C-acyltransferase(decarboxylating, oxoacyl- and enoyl-reducing) (r_0207_2_rvs)
   H+ + NADH + but-2-enoyl-[acp] -> NAD + butyryl-[acp]  (mitochondrion)
   Genes: KLMA_70219

120. Butyryl-[acyl-carrier protein]:malonyl-CoA C-acyltransferase(decarboxylating, oxoacyl- and enoyl-reducing) (r_0207_2_fwd)
   NAD + butyryl-[acp] -> H+ + NADH + but-2-enoyl-[acp]  (mitochondrion)
   Genes: KLMA_70219

121. Butyryl-[acyl-carrier protein]:malonyl-CoA C-acyltransferase(decarboxylating, oxoacyl- and enoyl-reducing and thioester-hydrolysing) (r_0209_rvs)
   H+ + NADPH + but-2-enoyl-[acp] -> NADP(+) + butyryl-[acp]  (mitochondrion)
   Genes: KLMA_60271

122. (3R)-3-Hydroxybutanoyl-[acyl-carrier protein]:NADP+ oxidoreductase (r_0211_fwd)
   NADP(+) + (3R)-3-hydroxybutanoyl-[acp] -> H+ + NADPH + acetoacetyl-[acp]  (mitochondrion)
   Genes: KLMA_70219

123. (3R)-3-Hydroxybutanoyl-[acyl-carrier protein]:NADP+ oxidoreductase (r_0211_rvs)
   H+ + NADPH + acetoacetyl-[acp] -> NADP(+) + (3R)-3-hydroxybutanoyl-[acp]  (mitochondrion)
   Genes: KLMA_70219

124. (3R)-3-Hydroxydecanoyl-[acyl-carrier-protein]:NADP+ oxidoreductase (r_0213_fwd)
   NADP(+) + (3R)-3-hydroxydecanoyl-[acp] -> H+ + NADPH + 3-oxodecanoyl-[acp]  (mitochondrion)
   Genes: KLMA_70219

125. (3R)-3-Hydroxydecanoyl-[acyl-carrier-protein]:NADP+ oxidoreductase (r_0213_rvs)
   H+ + NADPH + 3-oxodecanoyl-[acp] -> NADP(+) + (3R)-3-hydroxydecanoyl-[acp]  (mitochondrion)
   Genes: KLMA_70219

126. Dodecanoyl-[acyl-carrier protein]: malonyl-CoA C-acyltransferase(decarboxylating, oxoacyl- and enoyl-reducing and thioester-hydrolysing) (r_0228_fwd)
   NADP(+) + dodecanoyl-[acp] -> H+ + NADPH + trans-dodec-2-enoyl-[acp]  (mitochondrion)
   Genes: KLMA_60271

127. Dodecanoyl-[acyl-carrier protein]:malonyl-CoA C-acyltransferase(decarboxylating, oxoacyl- and enoyl-reducing) (r_0226_1_rvs)
   H+ + NADH + trans-dodec-2-enoyl-[acp] -> NAD + dodecanoyl-[acp]  (mitochondrion)
   Genes: KLMA_40526

128. Dodecanoyl-[acyl-carrier protein]:malonyl-CoA C-acyltransferase(decarboxylating, oxoacyl- and enoyl-reducing) (r_0226_1_fwd)
   NAD + dodecanoyl-[acp] -> H+ + NADH + trans-dodec-2-enoyl-[acp]  (mitochondrion)
   Genes: KLMA_40526

129. Dodecanoyl-[acyl-carrier protein]:malonyl-CoA C-acyltransferase(decarboxylating, oxoacyl- and enoyl-reducing) (r_0226_2_rvs)
   H+ + NADH + trans-dodec-2-enoyl-[acp] -> NAD + dodecanoyl-[acp]  (mitochondrion)
   Genes: KLMA_70219

130. Dodecanoyl-[acyl-carrier protein]:malonyl-CoA C-acyltransferase(decarboxylating, oxoacyl- and enoyl-reducing) (r_0226_2_fwd)
   NAD + dodecanoyl-[acp] -> H+ + NADH + trans-dodec-2-enoyl-[acp]  (mitochondrion)
   Genes: KLMA_70219

131. Dodecanoyl-[acyl-carrier protein]: malonyl-CoA C-acyltransferase(decarboxylating, oxoacyl- and enoyl-reducing and thioester-hydrolysing) (r_0228_rvs)
   H+ + NADPH + trans-dodec-2-enoyl-[acp] -> NADP(+) + dodecanoyl-[acp]  (mitochondrion)
   Genes: KLMA_60271

132. Hexanoyl-[acyl-carrier protein]:oxoacyl- and enoyl-reducing and thioester-hydrolysing) (r_0237_fwd)
   NADP(+) + hexanoyl-[acp] -> H+ + NADPH + trans-hex-2-enoyl-[acp]  (mitochondrion)
   Genes: KLMA_60271

133. (3R)-3-Hydroxybutanoyl-[acyl-carrier-protein] hydro-lyase (r_0233_1_rvs)
   H2O + trans-hex-2-enoyl-[acp] -> (R)-3-hydroxyhexanoyl-[acp]  (mitochondrion)
   Genes: KLMA_40526

134. (3R)-3-Hydroxybutanoyl-[acyl-carrier-protein] hydro-lyase (r_0233_1_fwd)
   (R)-3-hydroxyhexanoyl-[acp] -> H2O + trans-hex-2-enoyl-[acp]  (mitochondrion)
   Genes: KLMA_40526

135. (3R)-3-Hydroxybutanoyl-[acyl-carrier-protein] hydro-lyase (r_0233_2_rvs)
   H2O + trans-hex-2-enoyl-[acp] -> (R)-3-hydroxyhexanoyl-[acp]  (mitochondrion)
   Genes: KLMA_70219

136. (3R)-3-Hydroxybutanoyl-[acyl-carrier-protein] hydro-lyase (r_0233_2_fwd)
   (R)-3-hydroxyhexanoyl-[acp] -> H2O + trans-hex-2-enoyl-[acp]  (mitochondrion)
   Genes: KLMA_70219

137. Hexanoyl-[acyl-carrier protein]:malonyl-CoA C-acyltransferase(decarboxylating, oxoacyl- and enoyl-reducing) (r_0235_1_rvs)
   H+ + NADH + trans-hex-2-enoyl-[acp] -> NAD + hexanoyl-[acp]  (mitochondrion)
   Genes: KLMA_40526

138. Hexanoyl-[acyl-carrier protein]:malonyl-CoA C-acyltransferase(decarboxylating, oxoacyl- and enoyl-reducing) (r_0235_1_fwd)
   NAD + hexanoyl-[acp] -> H+ + NADH + trans-hex-2-enoyl-[acp]  (mitochondrion)
   Genes: KLMA_40526

139. Hexanoyl-[acyl-carrier protein]:malonyl-CoA C-acyltransferase(decarboxylating, oxoacyl- and enoyl-reducing) (r_0235_2_rvs)
   H+ + NADH + trans-hex-2-enoyl-[acp] -> NAD + hexanoyl-[acp]  (mitochondrion)
   Genes: KLMA_70219

140. Hexanoyl-[acyl-carrier protein]:malonyl-CoA C-acyltransferase(decarboxylating, oxoacyl- and enoyl-reducing) (r_0235_2_fwd)
   NAD + hexanoyl-[acp] -> H+ + NADH + trans-hex-2-enoyl-[acp]  (mitochondrion)
   Genes: KLMA_70219

141. Hexanoyl-[acyl-carrier protein]:oxoacyl- and enoyl-reducing and thioester-hydrolysing) (r_0237_rvs)
   H+ + NADPH + trans-hex-2-enoyl-[acp] -> NADP(+) + hexanoyl-[acp]  (mitochondrion)
   Genes: KLMA_60271

142. Octanoyl-[acyl-carrier protein]:malonyl-CoA C-acyltransferase(decarboxylating, oxoacyl- and enoyl-reducing and thioester-hydrolysing) (r_0242_fwd)
   NADP(+) + octanoyl-ACP -> H+ + NADPH + trans-oct-2-enoyl-[acp]  (mitochondrion)
   Genes: KLMA_60271

143. (3R)-3-Hydroxybutanoyl-[acyl-carrier-protein] hydro-lyase; (r_0218_1_rvs)
   H2O + trans-oct-2-enoyl-[acp] -> (3R)-3-hydroxyoctanoyl-[acp]  (mitochondrion)
   Genes: KLMA_40526

144. (3R)-3-Hydroxybutanoyl-[acyl-carrier-protein] hydro-lyase; (r_0218_1_fwd)
   (3R)-3-hydroxyoctanoyl-[acp] -> H2O + trans-oct-2-enoyl-[acp]  (mitochondrion)
   Genes: KLMA_40526

145. (3R)-3-Hydroxybutanoyl-[acyl-carrier-protein] hydro-lyase; (r_0218_2_rvs)
   H2O + trans-oct-2-enoyl-[acp] -> (3R)-3-hydroxyoctanoyl-[acp]  (mitochondrion)
   Genes: KLMA_70219

146. (3R)-3-Hydroxybutanoyl-[acyl-carrier-protein] hydro-lyase; (r_0218_2_fwd)
   (3R)-3-hydroxyoctanoyl-[acp] -> H2O + trans-oct-2-enoyl-[acp]  (mitochondrion)
   Genes: KLMA_70219

147. Octanoyl-[acyl-carrier protein]:malonyl-CoA C-acyltransferase(decarboxylating, oxoacyl- and enoyl-reducing) (r_0240_1_rvs)
   H+ + NADH + trans-oct-2-enoyl-[acp] -> NAD + octanoyl-ACP  (mitochondrion)
   Genes: KLMA_40526

148. Octanoyl-[acyl-carrier protein]:malonyl-CoA C-acyltransferase(decarboxylating, oxoacyl- and enoyl-reducing) (r_0240_1_fwd)
   NAD + octanoyl-ACP -> H+ + NADH + trans-oct-2-enoyl-[acp]  (mitochondrion)
   Genes: KLMA_40526

149. Octanoyl-[acyl-carrier protein]:malonyl-CoA C-acyltransferase(decarboxylating, oxoacyl- and enoyl-reducing) (r_0240_2_rvs)
   H+ + NADH + trans-oct-2-enoyl-[acp] -> NAD + octanoyl-ACP  (mitochondrion)
   Genes: KLMA_70219

150. Octanoyl-[acyl-carrier protein]:malonyl-CoA C-acyltransferase(decarboxylating, oxoacyl- and enoyl-reducing) (r_0240_2_fwd)
   NAD + octanoyl-ACP -> H+ + NADH + trans-oct-2-enoyl-[acp]  (mitochondrion)
   Genes: KLMA_70219

151. Octanoyl-[acyl-carrier protein]:malonyl-CoA C-acyltransferase(decarboxylating, oxoacyl- and enoyl-reducing and thioester-hydrolysing) (r_0242_rvs)
   H+ + NADPH + trans-oct-2-enoyl-[acp] -> NADP(+) + octanoyl-ACP  (mitochondrion)
   Genes: KLMA_60271

152. Decanoyl-[acyl-carrier protein]:malonyl-CoA C-acyltransferase(decarboxylating, oxoacyl- and enoyl-reducing and thioester-hydrolysing) (r_0247_fwd)
   NADP(+) + decanoyl-[acp] -> H+ + NADPH + trans-dec-2-enoyl-[acp]  (mitochondrion)
   Genes: KLMA_60271

153. (3R)-3-Hydroxybutanoyl-[acyl-carrier-protein] hydro-lyase (r_0215_1_rvs)
   H2O + trans-dec-2-enoyl-[acp] -> (3R)-3-hydroxydecanoyl-[acp]  (mitochondrion)
   Genes: KLMA_40526

154. (3R)-3-Hydroxybutanoyl-[acyl-carrier-protein] hydro-lyase (r_0215_1_fwd)
   (3R)-3-hydroxydecanoyl-[acp] -> H2O + trans-dec-2-enoyl-[acp]  (mitochondrion)
   Genes: KLMA_40526

155. (3R)-3-Hydroxybutanoyl-[acyl-carrier-protein] hydro-lyase (r_0215_2_rvs)
   H2O + trans-dec-2-enoyl-[acp] -> (3R)-3-hydroxydecanoyl-[acp]  (mitochondrion)
   Genes: KLMA_70219

156. (3R)-3-Hydroxybutanoyl-[acyl-carrier-protein] hydro-lyase (r_0215_2_fwd)
   (3R)-3-hydroxydecanoyl-[acp] -> H2O + trans-dec-2-enoyl-[acp]  (mitochondrion)
   Genes: KLMA_70219

157. Decanoyl-[acyl-carrier protein]:malonyl-CoA C-acyltransferase(decarboxylating, oxoacyl- and enoyl-reducing) (r_0245_1_rvs)
   H+ + NADH + trans-dec-2-enoyl-[acp] -> NAD + decanoyl-[acp]  (mitochondrion)
   Genes: KLMA_40526

158. Decanoyl-[acyl-carrier protein]:malonyl-CoA C-acyltransferase(decarboxylating, oxoacyl- and enoyl-reducing) (r_0245_1_fwd)
   NAD + decanoyl-[acp] -> H+ + NADH + trans-dec-2-enoyl-[acp]  (mitochondrion)
   Genes: KLMA_40526

159. Decanoyl-[acyl-carrier protein]:malonyl-CoA C-acyltransferase(decarboxylating, oxoacyl- and enoyl-reducing) (r_0245_2_rvs)
   H+ + NADH + trans-dec-2-enoyl-[acp] -> NAD + decanoyl-[acp]  (mitochondrion)
   Genes: KLMA_70219

160. Decanoyl-[acyl-carrier protein]:malonyl-CoA C-acyltransferase(decarboxylating, oxoacyl- and enoyl-reducing) (r_0245_2_fwd)
   NAD + decanoyl-[acp] -> H+ + NADH + trans-dec-2-enoyl-[acp]  (mitochondrion)
   Genes: KLMA_70219

161. Decanoyl-[acyl-carrier protein]:malonyl-CoA C-acyltransferase(decarboxylating, oxoacyl- and enoyl-reducing and thioester-hydrolysing) (r_0247_rvs)
   H+ + NADPH + trans-dec-2-enoyl-[acp] -> NADP(+) + decanoyl-[acp]  (mitochondrion)
   Genes: KLMA_60271

162. Tetradecanoyl-[acyl-carrier protein]:malonyl-CoA C-acyltransferase(decarboxylating, oxoacyl- and enoyl-reducing and thioester-hydrolysing) (r_0254_fwd)
   NADP(+) + tetradecanoyl-[acp] -> H+ + NADPH + trans-tetradec-2-enoyl-[acp]  (mitochondrion)
   Genes: KLMA_60271

163. (3R)-3-Hydroxypalmitoyl-[acyl-carrier-protein] hydro-lyase (r_0224_1_rvs)
   H2O + trans-tetradec-2-enoyl-[acp] -> (3R)-3-hydroxytetradecanoyl-[acp]  (mitochondrion)
   Genes: KLMA_40526

164. (3R)-3-Hydroxypalmitoyl-[acyl-carrier-protein] hydro-lyase (r_0224_1_fwd)
   (3R)-3-hydroxytetradecanoyl-[acp] -> H2O + trans-tetradec-2-enoyl-[acp]  (mitochondrion)
   Genes: KLMA_40526

165. (3R)-3-Hydroxypalmitoyl-[acyl-carrier-protein] hydro-lyase (r_0224_2_rvs)
   H2O + trans-tetradec-2-enoyl-[acp] -> (3R)-3-hydroxytetradecanoyl-[acp]  (mitochondrion)
   Genes: KLMA_70219

166. (3R)-3-Hydroxypalmitoyl-[acyl-carrier-protein] hydro-lyase (r_0224_2_fwd)
   (3R)-3-hydroxytetradecanoyl-[acp] -> H2O + trans-tetradec-2-enoyl-[acp]  (mitochondrion)
   Genes: KLMA_70219

167. Tetradecanoyl-[acyl-carrier protein]:malonyl-CoA C-acyltransferase(decarboxylating, oxoacyl- and enoyl-reducing) (r_0252_1_rvs)
   H+ + NADH + trans-tetradec-2-enoyl-[acp] -> NAD + tetradecanoyl-[acp]  (mitochondrion)
   Genes: KLMA_40526

168. Tetradecanoyl-[acyl-carrier protein]:malonyl-CoA C-acyltransferase(decarboxylating, oxoacyl- and enoyl-reducing) (r_0252_1_fwd)
   NAD + tetradecanoyl-[acp] -> H+ + NADH + trans-tetradec-2-enoyl-[acp]  (mitochondrion)
   Genes: KLMA_40526

169. Tetradecanoyl-[acyl-carrier protein]:malonyl-CoA C-acyltransferase(decarboxylating, oxoacyl- and enoyl-reducing) (r_0252_2_rvs)
   H+ + NADH + trans-tetradec-2-enoyl-[acp] -> NAD + tetradecanoyl-[acp]  (mitochondrion)
   Genes: KLMA_70219

170. Tetradecanoyl-[acyl-carrier protein]:malonyl-CoA C-acyltransferase(decarboxylating, oxoacyl- and enoyl-reducing) (r_0252_2_fwd)
   NAD + tetradecanoyl-[acp] -> H+ + NADH + trans-tetradec-2-enoyl-[acp]  (mitochondrion)
   Genes: KLMA_70219

171. Tetradecanoyl-[acyl-carrier protein]:malonyl-CoA C-acyltransferase(decarboxylating, oxoacyl- and enoyl-reducing and thioester-hydrolysing) (r_0254_rvs)
   H+ + NADPH + trans-tetradec-2-enoyl-[acp] -> NADP(+) + tetradecanoyl-[acp]  (mitochondrion)
   Genes: KLMA_60271

172. Hexadecanoyl-[acyl-carrier protein:malonyl-CoA C-acyltransferase(decarboxylating, oxoacyl- and enoyl-reducing and thioester-hydrolysing) (r_0259_fwd)
   NADP(+) + hexadecanoyl-[acp] -> H+ + NADPH + trans-hexadec-2-enoyl-[acp]  (mitochondrion)
   Genes: KLMA_60271

173. (3R)-3-Hydroxypalmitoyl-[acyl-carrier-protein] hydro-lyase (r_0221_1_rvs)
   H2O + trans-hexadec-2-enoyl-[acp] -> (3R)-3-hydroxypalmitoyl-[acp]  (mitochondrion)
   Genes: KLMA_40526

174. (3R)-3-Hydroxypalmitoyl-[acyl-carrier-protein] hydro-lyase (r_0221_1_fwd)
   (3R)-3-hydroxypalmitoyl-[acp] -> H2O + trans-hexadec-2-enoyl-[acp]  (mitochondrion)
   Genes: KLMA_40526

175. (3R)-3-Hydroxypalmitoyl-[acyl-carrier-protein] hydro-lyase (r_0221_2_rvs)
   H2O + trans-hexadec-2-enoyl-[acp] -> (3R)-3-hydroxypalmitoyl-[acp]  (mitochondrion)
   Genes: KLMA_70219

176. (3R)-3-Hydroxypalmitoyl-[acyl-carrier-protein] hydro-lyase (r_0221_2_fwd)
   (3R)-3-hydroxypalmitoyl-[acp] -> H2O + trans-hexadec-2-enoyl-[acp]  (mitochondrion)
   Genes: KLMA_70219

177. Hexadecanoyl-[acyl-carrier protein]:malonyl-CoA C-acyltransferase(decarboxylating, oxoacyl- and enoyl-reducing) (r_0257_1_rvs)
   H+ + NADH + trans-hexadec-2-enoyl-[acp] -> NAD + hexadecanoyl-[acp]  (mitochondrion)
   Genes: KLMA_40526

178. Hexadecanoyl-[acyl-carrier protein]:malonyl-CoA C-acyltransferase(decarboxylating, oxoacyl- and enoyl-reducing) (r_0257_1_fwd)
   NAD + hexadecanoyl-[acp] -> H+ + NADH + trans-hexadec-2-enoyl-[acp]  (mitochondrion)
   Genes: KLMA_40526

179. Hexadecanoyl-[acyl-carrier protein]:malonyl-CoA C-acyltransferase(decarboxylating, oxoacyl- and enoyl-reducing) (r_0257_2_rvs)
   H+ + NADH + trans-hexadec-2-enoyl-[acp] -> NAD + hexadecanoyl-[acp]  (mitochondrion)
   Genes: KLMA_70219

180. Hexadecanoyl-[acyl-carrier protein]:malonyl-CoA C-acyltransferase(decarboxylating, oxoacyl- and enoyl-reducing) (r_0257_2_fwd)
   NAD + hexadecanoyl-[acp] -> H+ + NADH + trans-hexadec-2-enoyl-[acp]  (mitochondrion)
   Genes: KLMA_70219

181. Hexadecanoyl-[acyl-carrier protein:malonyl-CoA C-acyltransferase(decarboxylating, oxoacyl- and enoyl-reducing and thioester-hydrolysing) (r_0259_rvs)
   H+ + NADPH + trans-hexadec-2-enoyl-[acp] -> NADP(+) + hexadecanoyl-[acp]  (mitochondrion)
   Genes: KLMA_60271

182. hexadecanoyl-CoA:NADP+ trans-2-oxidoreductase; (r_0274_fwd)
   NADP(+) + palmitoyl-CoA -> H+ + NADPH + hexadec-2-enoyl-CoA  (mitochondrion)
   Genes: KLMA_60271

183. hexadecanoyl-CoA:NADP+ trans-2-oxidoreductase; (r_0274_rvs)
   H+ + NADPH + hexadec-2-enoyl-CoA -> NADP(+) + palmitoyl-CoA  (mitochondrion)
   Genes: KLMA_60271

184. trans-Dec-2-enoyl-CoA reductase (r_0302_fwd)
   NADP(+) + decanoyl-CoA -> H+ + NADPH + trans-dec-2-enoyl-CoA  (mitochondrion)
   Genes: KLMA_60271

185. (S)-Hydroxydecanoyl-CoA hydro-lyase (r_0292_rvs)
   H2O + trans-dec-2-enoyl-CoA -> (R)-3-hydroxydecanoyl-CoA  (mitochondrion)
   Genes: KLMA_70426

186. (S)-hydroxydecanoyl-CoA:NAD+ oxidoreductase (r_0290_1_fwd)
   NAD + (R)-3-hydroxydecanoyl-CoA -> H+ + NADH + 3-oxodecanoyl-CoA  (mitochondrion)
   Genes: KLMA_70426

187. (S)-hydroxydecanoyl-CoA:NAD+ oxidoreductase (r_0290_1_rvs)
   H+ + NADH + 3-oxodecanoyl-CoA -> NAD + (R)-3-hydroxydecanoyl-CoA  (mitochondrion)
   Genes: KLMA_70426

188. (S)-hydroxydecanoyl-CoA:NAD+ oxidoreductase (r_0290_2_fwd)
   NAD + (R)-3-hydroxydecanoyl-CoA -> H+ + NADH + 3-oxodecanoyl-CoA  (mitochondrion)
   Genes: KLMA_30357

189. (S)-hydroxydecanoyl-CoA:NAD+ oxidoreductase (r_0290_2_rvs)
   H+ + NADH + 3-oxodecanoyl-CoA -> NAD + (R)-3-hydroxydecanoyl-CoA  (mitochondrion)
   Genes: KLMA_30357

190. (S)-Hydroxydecanoyl-CoA hydro-lyase (r_0292_fwd)
   (R)-3-hydroxydecanoyl-CoA -> H2O + trans-dec-2-enoyl-CoA  (mitochondrion)
   Genes: KLMA_70426

191. trans-Dec-2-enoyl-CoA reductase (r_0302_rvs)
   H+ + NADPH + trans-dec-2-enoyl-CoA -> NADP(+) + decanoyl-CoA  (mitochondrion)
   Genes: KLMA_60271

192. trans-Dodec-2-enoyl-CoA reductase (r_0304_fwd)
   NADP(+) + lauroyl-CoA -> H+ + NADPH + trans-dodec-2-enoyl-CoA  (mitochondrion)
   Genes: KLMA_60271

193. (S)-3-Hydroxydodecanoyl-CoA hydro-lyase (r_0279_rvs)
   H2O + trans-dodec-2-enoyl-CoA -> (R)-3-hydroxylauroyl-CoA  (mitochondrion)
   Genes: KLMA_70426

194. (S)-3-Hydroxydodecanoyl-CoA hydro-lyase (r_0279_fwd)
   (R)-3-hydroxylauroyl-CoA -> H2O + trans-dodec-2-enoyl-CoA  (mitochondrion)
   Genes: KLMA_70426

195. trans-Dodec-2-enoyl-CoA reductase (r_0304_rvs)
   H+ + NADPH + trans-dodec-2-enoyl-CoA -> NADP(+) + lauroyl-CoA  (mitochondrion)
   Genes: KLMA_60271

196. trans-Hex-2-enoyl-CoA reductase (r_0306_rvs)
   NADP(+) + hexanoyl-CoA -> H+ + NADPH + trans-hex-2-enoyl-CoA  (mitochondrion)
   Genes: KLMA_60271